One subsystem of Path2Models BMID000000142056, a genome-scale metabolic model of Desulfovibrio piezophilus (strain DSM 21447 / JCM 15486 / C1TLV30): 18 reactions and 22 genes.
The model assigns no subsystems; reactions are grouped by the KEGG pathway of their KEGG reaction, so a group may be only a fragment of its pathway. Arrows are two-way because the pipeline did not curate directions.

1. isocitrate hydro-lyase (cis-aconitate-forming), EC 4.2.1.3
   H2O + cis-aconitate(3-) <-> isocitrate(3-)  (intracellular)
   Genes: BN4_11851

2. citrate hydro-lyase (cis-aconitate-forming), EC 4.2.1.3, 4.2.1.4
   H2O + cis-aconitate(3-) <-> citrate  (intracellular)
   Genes: BN4_11851

3. acetyl-CoA:oxaloacetate C-acetyltransferase (thioester-hydrolysing), EC 2.3.3.1, 2.3.3.3, 4.1.3.7
   H2O + acetyl-CoA(4-) + oxaloacetate <-> H(+) + CoA + citrate  (intracellular)
   Genes: BN4_20216

4. L-Glutamate:ammonia ligase (ADP-forming), EC 6.3.1.2
   H(+) + L-glutamine zwitterion + ADP + phosphate <-> NH4(+) + ATP + L-glutamate  (intracellular)
   Genes: BN4_11556 or BN4_12020

5. glycine synthase, EC 1.4.4.2, 1.8.1.4, 2.1.2.10
   glycine + (6S)-5,6,7,8-tetrahydrofolate + NAD(+) <-> NADH(2-) + CO(2) + NH4(+) + (6R)-5,10-methylenetetrahydrofolate  (intracellular)
   Genes: BN4_10784 or BN4_10443

6. Formate:NAD+ oxidoreductase, EC 1.2.1.2
   formate + NAD(+) <-> NADH(2-) + CO(2)  (intracellular)
   Genes: BN4_11195 or BN4_11196 or BN4_12492 or BN4_12493 or BN4_12494 or BN4_20158 or BN4_20159 or BN4_20160

7. D-Glycerate:NAD+ 2-oxidoreductase, EC 1.1.1.26, 1.1.1.29, 1.1.1.79, 1.1.1.81
   H(+) + NADH(2-) + 3-hydroxypyruvate <-> D-glycerate + NAD(+)  (intracellular)
   Genes: BN4_10930

8. D-Glycerate:NADP+ 2-oxidoreductase, EC 1.1.1.79, 1.1.1.81, 1.1.1.92
   H(+) + 3-hydroxypyruvate + NADPH <-> D-glycerate + NADP(+)  (intracellular)
   Genes: BN4_10930

9. glycolate:NADP+ oxidoreductase, EC 1.1.1.26, 1.1.1.79
   H(+) + NADPH + glyoxylate <-> glycolate + NADP(+)  (intracellular)
   Genes: BN4_11682 or BN4_20325

10. Glycolate:oxygen 2-oxidoreductase, EC 1.1.3.-, 1.1.3.15
   hydrogen peroxide + glyoxylate <-> glycolate + dioxygen  (intracellular)
   Genes: BN4_11682 or BN4_20325

11. 2-Phosphoglycolate phosphohydrolase, EC 3.1.3.18
   H2O + 2-phosphonatoglycolate(3-) <-> glycolate + phosphate  (intracellular)
   Genes: BN4_12153

12. Glycolate:NAD+ oxidoreductase, EC 1.1.1.26, 1.1.1.29, 1.1.1.79
   H(+) + NADH(2-) + glyoxylate <-> glycolate + NAD(+)  (intracellular)
   Genes: BN4_11682 or BN4_20325

13. glycolate:acceptor 2-oxidoreductase, EC 1.1.99.14
   AH2 + glyoxylate <-> glycolate + an oxidized electron acceptor  (intracellular)
   Genes: BN4_11682 or BN4_20325

14. hydrogen-peroxide:hydrogen-peroxide oxidoreductase, EC 1.11.1.21, 1.11.1.6
   2 H2O + dioxygen <-> 2 hydrogen peroxide  (intracellular)
   Genes: BN4_20033

15. 5,10-Methylenetetrahydrofolate:glycine hydroxymethyltransferase, EC 2.1.2.1
   (6R)-5,10-methylenetetrahydrofolate + H2O + glycine <-> L-serine + (6S)-5,6,7,8-tetrahydrofolate  (intracellular)
   Genes: BN4_11608 or BN4_10443

16. L-Serine:glyoxylate aminotransferase, EC 2.6.1.45
   L-serine + glyoxylate <-> glycine + 3-hydroxypyruvate  (intracellular)
   Genes: BN4_11608

17. 10-Formyltetrahydrofolate amidohydrolase, EC 3.5.1.10
   H2O + 10-formyltetrahydrofolate(2-) <-> H(+) + formate + (6S)-5,6,7,8-tetrahydrofolate  (intracellular)
   Genes: BN4_11397

18. acetyl-CoA:glyoxylate C-acetyltransferase (thioester-hydrolysing, carboxymethyl-forming), EC 2.3.3.9, 4.1.3.2
   H2O + acetyl-CoA(4-) + glyoxylate <-> H(+) + CoA + (S)-malate  (intracellular)
   Genes: BN4_12433

Subsystem: Glyoxylate and dicarboxylate metabolism